EMBL GEMs Clostridium botulinum BKT015925: genome-scale metabolic model of Clostridium botulinum BKT015925
Built automatically with CarveMe from the RefSeq genome (Machado et al. 2018, PMID 30192979).

The model has 1083 reactions, 835 metabolites and 520 genes. Metabolites by compartment: cytosol 602, extracellular space 130, periplasm 103.
The model file names no subsystems; reactions are grouped by the subsystem or pathway that their identifiers have in BiGG, VMH, KEGG or MetaCyc, so a group may be only a fragment of its pathway.

Subsystems (reactions, genes):
- Exchange and demand reactions: 131, 0
- Cell Envelope Biosynthesis: 86, 35
- Cofactor and Prosthetic Group Biosynthesis: 83, 65
- Nucleotide Salvage Pathway: 78, 45
- Glycerophospholipid metabolism: 71, 12
- Transport: 66, 75
- Alternate Carbon Metabolism: 62, 56
- Transport, Inner Membrane: 61, 23
- Membrane Lipid Metabolism: 49, 16
- Transport, Outer Membrane Porin: 48, 1
- Transport, extracellular: 30, 15
- Purine and Pyrimidine Biosynthesis: 21, 21
- Inorganic Ion Transport and Metabolism: 21, 10
- Arginine and proline metabolism: 19, 13
- Glycolysis / Gluconeogenesis: 18, 25
- Reactions with no subsystem: 14, 9
- Threonine and Lysine Metabolism: 12, 14
- Tyrosine, Tryptophan, and Phenylalanine Metabolism: 12, 15
- Cysteine Metabolism: 10, 9
- Pentose phosphate pathway: 10, 10
- Murein Recycling: 8, 5
- Methionine Metabolism: 8, 6
- Alanine and Aspartate Metabolism: 8, 9
- 4 hydroxyphenylacetate catabolism: 7, 1
- Citric Acid Cycle: 7, 6
- Glycine and Serine Metabolism: 7, 10
- Transport, Outer Membrane: 6, 1
- Aromatic Compounds Degradation, B Ketoadipate pathway: 6, 1
- Folate Metabolism: 6, 4
- Pyruvate metabolism: 5, 10
- NAD Metabolism: 5, 4
- Murein Biosynthesis: 4, 5
- Nucleotide Metabolism: 4, 4
- Amino acids and related molecules: 4, 3
- Oxidative Phosphorylation: 4, 4
- Pyrimidine metabolism: 4, 4
- Valine, leucine and isoleucine degradation: 4, 1
- Galactose metabolism: 4, 2
- Valine, leucine, and isoleucine metabolism: 4, 2
- Lipids: 3, 2
- Fatty Acid Degradation: 3, 3
- Folate biosynthesis: 3, 0
- Fatty acid activation: 3, 1
- Energy Metabolism: 3, 5
- Glyoxylate and dicarboxylate metabolism: 3, 3
- Anaplerotic Reactions: 3, 2
- Aromatic Compound degradation: 2, 0
- Riboflavin metabolism: 2, 2
- Fatty Acid Metabolism: 2, 0
- Fructose and mannose metabolism: 2, 4
- Sulfur metabolism: 2, 0
- Glutamate metabolism: 2, 2
- Methylglyoxal Metabolism: 2, 3
- Biomass and maintenance functions: 2, 4
- Amino Acid Metabolism: 2, 1
- Benzoate degradation: 1, 1
- Vitamins & Cofactor Biosynthesis: 1, 1
- Vitamins and Cofactor Biosynthesis: 1, 1
- IMP Biosynthesis: 1, 1
- 1 2 Propanediol Catabolism: 1, 1
- ARG transport: 1, 0
- Cellulose Metabolism: 1, 1
- Alternate Carbon and Nitrogen source, Amines and Polyamines Metabolism: 1, 1
- Other Amino Acid Metabolism: 1, 1
- Secondary transporters: 1, 0
- Glycerolipid metabolism: 1, 2
- Pyrimidine catabolism: 1, 1
- Glyoxylate Metabolism: 1, 1
- Calvin cycle/Pentose phosphate pathway: 1, 0
- Nitrite metabolism: 1, 1
- Butanoate metabolism: 1, 0
- Citrate cycle (TCA cycle): 1, 1
- Laminarine Metabolism: 1, 1
- Starch and sucrose metabolism: 1, 1
- Photosynthesis: 1, 2
- Wood Ljungadhl Pathway: 1, 0
- Nicotinate and nicotinamide metabolism: 1, 1
- Purine metabolism: 1, 1
- Nitrate Reduction Pathway: 1, 0
- Central Metabolism: 1, 3
- TCA cycle: 1, 1
- Histidine metabolism: 1, 1
- Starch metabolism: 1, 1
- Raffinose Metabolism: 1, 1
- Pentose and glucuronate interconversions: 1, 0
- Glycogen and sucrose metabolism: 1, 0
- Alanine, aspartate and glutamate metabolism: 1, 1
- Oxidoreduction of electron transfer metabolites: 1, 0
- FUM transport: 1, 0
- Thiamine metabolism: 1, 1
- Tryptophan metabolism: 1, 2
- Aminosugar metabolism: 1, 3

Biomass reaction Biomass reaction: 0.000215957 10-Formyltetrahydrofolate + 0.497466 L-Alanine + 0.000215957 S-Adenosyl-L-methionine + 0.286451 L-Arginine + 0.233442 L-Asparagine + 0.233442 L-Aspartate + 52.4155 ATP + 0.00504062 Calcium + 0.00504062 Chloride + 0.000557809 Coenzyme A + 9.68419e-05 Co2+ + 0.129292 CTP + 0.000686609 Cu2+ + 0.0886878 L-Cysteine + 0.0253397 DATP + 0.0261638 DCTP + 0.0261638 DGTP + 0.0253397 DTTP + 0.000215957 Flavin adenine dinucleotide oxidized + 0.00650293 Fe2+ + 0.00756142 Fe3+ + 0.254849 L-Glutamine + 0.254849 L-Glutamate + 0.59329 Glycine + 0.208303 GTP + 47.0666 H2O + 0.0917461 L-Histidine + 0.281354 L-Isoleucine + 0.189029 Potassium + 0.436303 L-Leucine + 0.332324 L-Lysine + 0.148832 L-Methionine + 0.00840103 Magnesium + 0.000215957 5,10-Methylenetetrahydrofolate + 0.000669178 Mn2+ + 9.68419e-05 Menaquinol 8 + 0.00177318 Nicotinamide adenine dinucleotide + 0.000432883 Nicotinamide adenine dinucleotide phosphate + 0.179414 L-Phenylalanine + 0.214074 L-Proline + 0.000215957 Pyridoxal 5'-phosphate + 0.000215957 Riboflavin + 0.208977 L-Serine + 0.004201 Sulfate + 0.000215957 5,6,7,8-Tetrahydrofolate + 0.000215957 Thiamine diphosphate + 0.245675 L-Threonine + 0.0550478 L-Tryptophan + 0.133541 L-Tyrosine + 0.0968419 Undecaprenyl-diphospho-N-acetylmuramoyl-(N-acetylglucosamine)-L-ala-D-glu-meso-2,6-diaminopimeloyl-D-ala-D-ala + 0.139553 UTP + 0.409798 L-Valine + 0.000330231 Zinc => 52.2462 ADP + 52.2462 H+ + 52.242 Phosphate + 0.749462 Diphosphate